Lactobacillus fermentum strain HFB3 (Tjmoutinho/Lactobacillus): Phenylalanine, tyrosine and tryptophan biosynthesis
Organism: Limosilactobacillus fermentum
5 reactions and 5 genes.
The model file names no subsystems; reactions are grouped by the subsystem or pathway that their identifiers have in BiGG, VMH, KEGG or MetaCyc, so a group may be only a fragment of its pathway.

1. ATP:shikimate 3-phosphotransferase (rxn01739_c), EC 2.7.1.71
   ATP + Shikimate ⇌ ADP + H+ + 3-phosphoshikimate  (cytosol)
   Genes: 1613__SBML_DOTSBML_DOT__peg.397

2. 5-O-(1-Carboxyvinyl)-3-phosphoshikimate phosphate-lyase (chorismate-forming) (rxn01255_c), EC 4.2.3.5
   5-O--1-Carboxyvinyl-3-phosphoshikimate → Phosphate + Chorismate  (cytosol)
   Genes: 1613__SBML_DOTSBML_DOT__peg.391 or 1613__SBML_DOTSBML_DOT__peg.392

3. L-arogenate:2-oxoglutarate aminotransferase (rxn01270_c), EC 2.6.1.57, 2.6.1.78
   Oxaloacetate + Pretyrosine ⇌ L-Aspartate + Prephenate  (cytosol)
   Genes: 1613__SBML_DOTSBML_DOT__peg.398

4. Prephenate:NAD+ oxidoreductase(decarboxylating) (rxn01268_c), EC 1.3.1.12
   NAD + Prephenate → NADH + CO2 + p-hydroxyphenylpyruvate  (cytosol)
   Genes: 1613__SBML_DOTSBML_DOT__peg.396

5. Prephenate:NADP+ oxidoreductase(decarboxylating) (rxn01269_c), EC 1.3.1.13
   NADP + Prephenate → NADPH + CO2 + p-hydroxyphenylpyruvate  (cytosol)
   Genes: 1613__SBML_DOTSBML_DOT__peg.396

Genes: 1613__SBML_DOTSBML_DOT__peg.397, 1613__SBML_DOTSBML_DOT__peg.396, 1613__SBML_DOTSBML_DOT__peg.391, 1613__SBML_DOTSBML_DOT__peg.392, 1613__SBML_DOTSBML_DOT__peg.398